One subsystem of 137730.8 (emmamglass/ProbioticsAndWomensHealth), a genome-scale metabolic model of Falseniella ignava: 6 reactions and 3 genes.
The model file names no subsystems; reactions are grouped by the subsystem or pathway that their identifiers have in BiGG, VMH, KEGG or MetaCyc, so a group may be only a fragment of its pathway.
Identifiers like dia:Dtpsy_1592 are KEGG genes, often of other species, which seem to stand in for this genome's matching genes.

- cis-1,3-Dichloropropene + H2O ⇌ cis-3-Chloro-2-propene-1-ol + H+ + Cl- in the cytosol. cis-1,3-Dichloropropene chlorohydrolase (EC 3.8.1.5), encoded by dia:Dtpsy_1592.
- Dutch liquid + H2O ⇌ 2-Chloroethanol + H+ + Cl- in the cytosol. 1,2-Dichloroethane halidohydrolase (EC 3.8.1.5), encoded by dia:Dtpsy_1592.
- trans-1,3-Dichloropropene + H2O ⇌ trans-3-Chloro-2-propene-1-ol + H+ + Cl- in the cytosol. trans-1,3-Dichloropropene chlorohydrolase (EC 3.8.1.5), encoded by dia:Dtpsy_1592.
- cis-3-Chloroallyl aldehyde + H2O → cis-3-Chloroacrylic acid + 3 H+ in the cytosol. rxn06890 (EC 1.2.1.3), encoded by dho:Dia5BBH33_02840.
- 2-Chloroethanal + H2O + NAD ⇌ Chloroacetic acid + NADH + 2 H+ in the cytosol. Chloroacetaldehyde:NAD+ oxidoreductase (EC 1.2.1.-, 1.2.1.3), encoded by dho:Dia5BBH33_02840.
- Ethyne + H2O + ATP + H+ + Reducedferredoxin ⇌ Ethylene + ADP + Phosphate + Oxidizedferredoxin in the cytosol. Reduced Ferredoxin:Acetylene Oxidoreductase (Atp-Hydrolysing) (EC 1.18.6.1), encoded by mmx:MmarC6_0803.

Genes: dia:Dtpsy_1592, dho:Dia5BBH33_02840, mmx:MmarC6_0803

Subsystem: Chloroalkane and chloroalkene degradation